One subsystem of EMBL GEMs Bacillus thuringiensis serovar konkukian str 97 27, a genome-scale metabolic model of Bacillus thuringiensis serovar konkukian str 97 27: 107 reactions and 44 genes.
The model file names no subsystems; reactions are grouped by the subsystem or pathway that their identifiers have in BiGG, VMH, KEGG or MetaCyc, so a group may be only a fragment of its pathway.

1. 3-oxoacyl-[acyl-carrier-protein] reductase (n-C4:0), EC 1.1.1.100
   Acetoacetyl-ACP + H+ + Nicotinamide adenine dinucleotide phosphate - reduced <=> (3R)-3-Hydroxyacyl-[acyl-carrier protein] + Nicotinamide adenine dinucleotide phosphate  (cytosol)
   Genes: YP_034519.1 or YP_035542.1 or YP_037492.1 or YP_037636.1

2. 3-hydroxyacyl-[acyl-carrier-protein] dehydratase (n-C4:0), EC 4.2.1.58
   (3R)-3-Hydroxyacyl-[acyl-carrier protein] => But-2-enoyl-[acyl-carrier protein] + H2O  (cytosol)

3. Enoyl-[acyl-carrier-protein] reductase (NADH) (n-C4:0), EC 2.3.1.-
   But-2-enoyl-[acyl-carrier protein] + H+ + Nicotinamide adenine dinucleotide - reduced => Butyryl-ACP (n-C4:0ACP) + Nicotinamide adenine dinucleotide  (cytosol)
   Genes: YP_035590.1

4. 3-oxoacyl-[acyl-carrier-protein] synthase (n-C6:0), EC 2.3.1.86
   Butyryl-ACP (n-C4:0ACP) + H+ + Malonyl-[acyl-carrier protein] => 3-Oxohexanoyl-[acyl-carrier protein] + Acyl carrier protein + CO2  (cytosol)
   Genes: YP_037326.1

5. 3-oxoacyl-[acyl-carrier-protein] reductase (n-C6:0), EC 2.3.1.86
   3-Oxohexanoyl-[acyl-carrier protein] + H+ + Nicotinamide adenine dinucleotide phosphate - reduced <=> (R)-3-Hydroxyhexanoyl-[acyl-carrier protein] + Nicotinamide adenine dinucleotide phosphate  (cytosol)
   Genes: YP_034519.1 or YP_035542.1 or YP_037492.1 or YP_037636.1

6. 3-hydroxyacyl-[acyl-carrier-protein] dehydratase (n-C6:0), EC 4.2.1.59
   (R)-3-Hydroxyhexanoyl-[acyl-carrier protein] => H2O + Trans-Hex-2-enoyl-[acyl-carrier protein]  (cytosol)

7. Enoyl-[acyl-carrier-protein] reductase (NADH) (n-C6:0), EC 2.3.1.-
   H+ + Nicotinamide adenine dinucleotide - reduced + Trans-Hex-2-enoyl-[acyl-carrier protein] => Hexanoyl-ACP (n-C6:0ACP) + Nicotinamide adenine dinucleotide  (cytosol)
   Genes: YP_035590.1

8. 3-oxoacyl-[acyl-carrier-protein] synthase (n-C8:0), EC 2.3.1.86
   H+ + Hexanoyl-ACP (n-C6:0ACP) + Malonyl-[acyl-carrier protein] => 3-Oxooctanoyl-[acyl-carrier protein] + Acyl carrier protein + CO2  (cytosol)
   Genes: YP_037326.1

9. 3-oxoacyl-[acyl-carrier-protein] reductase (n-C8:0), EC 2.3.1.86
   3-Oxooctanoyl-[acyl-carrier protein] + H+ + Nicotinamide adenine dinucleotide phosphate - reduced <=> (R)-3-Hydroxyoctanoyl-[acyl-carrier protein] + Nicotinamide adenine dinucleotide phosphate  (cytosol)
   Genes: YP_034519.1 or YP_035542.1 or YP_037492.1 or YP_037636.1

10. 3-hydroxyacyl-[acyl-carrier-protein] dehydratase (n-C8:0), EC 4.2.1.59
   (R)-3-Hydroxyoctanoyl-[acyl-carrier protein] => H2O + Trans-Oct-2-enoyl-[acyl-carrier protein]  (cytosol)

11. Enoyl-[acyl-carrier-protein] reductase (NADH) (n-C8:0), EC 2.3.1.-
   H+ + Nicotinamide adenine dinucleotide - reduced + Trans-Oct-2-enoyl-[acyl-carrier protein] => Nicotinamide adenine dinucleotide + Octanoyl-ACP (n-C8:0ACP)  (cytosol)
   Genes: YP_035590.1

12. 3-oxoacyl-[acyl-carrier-protein] synthase (n-C10:0), EC 2.3.1.86
   H+ + Malonyl-[acyl-carrier protein] + Octanoyl-ACP (n-C8:0ACP) => 3-Oxodecanoyl-[acyl-carrier protein] + Acyl carrier protein + CO2  (cytosol)
   Genes: YP_037326.1

13. 3-oxoacyl-[acyl-carrier-protein] reductase (n-C10:0), EC 2.3.1.86
   3-Oxodecanoyl-[acyl-carrier protein] + H+ + Nicotinamide adenine dinucleotide phosphate - reduced <=> (R)-3-Hydroxydecanoyl-[acyl-carrier protein] + Nicotinamide adenine dinucleotide phosphate  (cytosol)
   Genes: YP_034519.1 or YP_035542.1 or YP_037492.1 or YP_037636.1

14. 3-hydroxyacyl-[acyl-carrier-protein] dehydratase (n-C10:0), EC 4.2.1.59
   (R)-3-Hydroxydecanoyl-[acyl-carrier protein] => H2O + Trans-Dec-2-enoyl-[acyl-carrier protein]  (cytosol)

15. Enoyl-[acyl-carrier-protein] reductase (NADH) (n-C10:0), EC 2.3.1.-
   H+ + Nicotinamide adenine dinucleotide - reduced + Trans-Dec-2-enoyl-[acyl-carrier protein] => Decanoyl-ACP (n-C10:0ACP) + Nicotinamide adenine dinucleotide  (cytosol)
   Genes: YP_035590.1

16. 3-oxoacyl-[acyl-carrier-protein] synthase (n-C12:0), EC 2.3.1.86
   Decanoyl-ACP (n-C10:0ACP) + H+ + Malonyl-[acyl-carrier protein] => 3-Oxododecanoyl-[acyl-carrier protein] + Acyl carrier protein + CO2  (cytosol)
   Genes: YP_037326.1

17. 3-oxoacyl-[acyl-carrier-protein] reductase (n-C12:0), EC 2.3.1.86
   3-Oxododecanoyl-[acyl-carrier protein] + H+ + Nicotinamide adenine dinucleotide phosphate - reduced <=> (R)-3-Hydroxydodecanoyl-[acyl-carrier protein] + Nicotinamide adenine dinucleotide phosphate  (cytosol)
   Genes: YP_034519.1 or YP_035542.1 or YP_037492.1 or YP_037636.1

18. 3-hydroxyacyl-[acyl-carrier-protein] dehydratase (n-C12:0), EC 4.2.1.59
   (R)-3-Hydroxydodecanoyl-[acyl-carrier protein] => H2O + Trans-Dodec-2-enoyl-[acyl-carrier protein]  (cytosol)

19. Enoyl-[acyl-carrier-protein] reductase (NADH) (n-C12:0), EC 2.3.1.-
   H+ + Nicotinamide adenine dinucleotide - reduced + Trans-Dodec-2-enoyl-[acyl-carrier protein] => Dodecanoyl-ACP (n-C12:0ACP) + Nicotinamide adenine dinucleotide  (cytosol)
   Genes: YP_035590.1

20. 3-oxoacyl-[acyl-carrier-protein] synthase (n-C14:0), EC 2.3.1.86
   Dodecanoyl-ACP (n-C12:0ACP) + H+ + Malonyl-[acyl-carrier protein] => 3-Oxotetradecanoyl-[acyl-carrier protein] + Acyl carrier protein + CO2  (cytosol)
   Genes: YP_037326.1

21. 3-oxoacyl-[acyl-carrier-protein] reductase (n-C14:0), EC 2.3.1.86
   3-Oxotetradecanoyl-[acyl-carrier protein] + H+ + Nicotinamide adenine dinucleotide phosphate - reduced <=> (R)-3-Hydroxytetradecanoyl-[acyl-carrier protein] + Nicotinamide adenine dinucleotide phosphate  (cytosol)
   Genes: YP_034519.1 or YP_035542.1 or YP_037492.1 or YP_037636.1

22. 3-hydroxyacyl-[acyl-carrier-protein] dehydratase (n-C14:0), EC 4.2.1.59
   (R)-3-Hydroxytetradecanoyl-[acyl-carrier protein] => H2O + Trans-Tetradec-2-enoyl-[acyl-carrier protein]  (cytosol)

23. Enoyl-[acyl-carrier-protein] reductase (NADH) (n-C14:0), EC 2.3.1.-
   H+ + Nicotinamide adenine dinucleotide - reduced + Trans-Tetradec-2-enoyl-[acyl-carrier protein] => Myristoyl-ACP (n-C14:0ACP) + Nicotinamide adenine dinucleotide  (cytosol)
   Genes: YP_035590.1

24. 3-oxoacyl-[acyl-carrier-protein] synthase (n-C16:0), EC 2.3.1.86
   H+ + Malonyl-[acyl-carrier protein] + Myristoyl-ACP (n-C14:0ACP) => 3-Oxohexadecanoyl-[acyl-carrier protein] + Acyl carrier protein + CO2  (cytosol)
   Genes: YP_037326.1

25. 3-oxoacyl-[acyl-carrier-protein] reductase (n-C16:0), EC 2.3.1.86
   3-Oxohexadecanoyl-[acyl-carrier protein] + H+ + Nicotinamide adenine dinucleotide phosphate - reduced <=> R-3-hydroxypalmitoyl-[acyl-carrier protein] + Nicotinamide adenine dinucleotide phosphate  (cytosol)
   Genes: YP_034519.1 or YP_035542.1 or YP_037492.1 or YP_037636.1

26. 3-hydroxyacyl-[acyl-carrier-protein] dehydratase (n-C16:0), EC 4.2.1.59
   R-3-hydroxypalmitoyl-[acyl-carrier protein] => H2O + Trans-Hexadec-2-enoyl-[acyl-carrier protein]  (cytosol)

27. Enoyl-[acyl-carrier-protein] reductase (NADH) (n-C16:0), EC 1.3.1.9
   H+ + Nicotinamide adenine dinucleotide - reduced + Trans-Hexadec-2-enoyl-[acyl-carrier protein] => Nicotinamide adenine dinucleotide + Palmitoyl-ACP (n-C16:0ACP)  (cytosol)
   Genes: YP_035590.1

28. 3-oxoacyl-[acyl-carrier-protein] synthase (n-C18:0), EC 2.3.1.41
   H+ + Malonyl-[acyl-carrier protein] + Palmitoyl-ACP (n-C16:0ACP) => 3-Oxooctadecanoyl-[acyl-carrier protein] + Acyl carrier protein + CO2  (cytosol)
   Genes: YP_037326.1

29. 3-oxoacyl-[acyl-carrier-protein] reductase (n-C18:0), EC 1.1.1.100
   3-Oxooctadecanoyl-[acyl-carrier protein] + H+ + Nicotinamide adenine dinucleotide phosphate - reduced <=> (R)-3-Hydroxyoctadecanoyl-[acyl-carrier protein] + Nicotinamide adenine dinucleotide phosphate  (cytosol)
   Genes: YP_034519.1 or YP_035542.1 or YP_037492.1 or YP_037636.1

30. 3-hydroxyacyl-[acyl-carrier-protein] dehydratase (n-C18:0), EC 4.2.1.61
   (R)-3-Hydroxyoctadecanoyl-[acyl-carrier protein] => H2O + Trans-octadec-2-enoyl-[acyl-carrier protein]  (cytosol)

31. Enoyl-[acyl-carrier-protein] reductase (NADH) (n-C18:0), EC 1.3.1.9
   H+ + Nicotinamide adenine dinucleotide - reduced + Trans-octadec-2-enoyl-[acyl-carrier protein] => Nicotinamide adenine dinucleotide + Octadecanoyl-ACP (n-C18:0ACP)  (cytosol)
   Genes: YP_035590.1

32. Acyl-[acyl-carrier-protein] synthetase  (n-C16:0), EC 6.2.1.20
   Acyl carrier protein + ATP + Hexadecanoate (n-C16:0) => AMP + Palmitoyl-ACP (n-C16:0ACP) + Diphosphate  (cytosol)

33. Acyl-[acyl-carrier-protein] synthetase  (n-C16:1)
   Acyl carrier protein + ATP + Hexadecenoate (n-C16:1) => AMP + Cis-hexadec-9-enoyl-[acyl-carrier protein] (n-C16:1) + Diphosphate  (cytosol)

34. 3-oxoacyl-[acyl-carrier-protein] synthase (n-C18:1), EC 2.3.1.179
   H+ + Cis-hexadec-9-enoyl-[acyl-carrier protein] (n-C16:1) + Malonyl-[acyl-carrier protein] => 3-oxo-cis-vacc-11-enoyl-[acyl-carrier protein] + Acyl carrier protein + CO2  (cytosol)
   Genes: YP_037326.1

35. 3-oxoacyl-[acyl-carrier-protein] reductase (n-C18:1), EC 1.1.1.100
   3-oxo-cis-vacc-11-enoyl-[acyl-carrier protein] + H+ + Nicotinamide adenine dinucleotide phosphate - reduced => (R)-3-hydroxy-cis-vacc-11-enoyl-[acyl-carrier protein] + Nicotinamide adenine dinucleotide phosphate  (cytosol)
   Genes: YP_034519.1 or YP_035542.1 or YP_037492.1 or YP_037636.1

36. 3-hydroxyacyl-[acyl-carrier-protein] dehydratase (n-C18:1), EC 4.2.1.61
   (R)-3-hydroxy-cis-vacc-11-enoyl-[acyl-carrier protein] => H2O + Trans-3-cis-11-vacceoyl-[acyl-carrier protein]  (cytosol)

37. Enoyl-[acyl-carrier-protein] reductase (NADH) (n-C18:1), EC 1.3.1.9
   H+ + Nicotinamide adenine dinucleotide - reduced + Trans-3-cis-11-vacceoyl-[acyl-carrier protein] => Nicotinamide adenine dinucleotide + Cis-octadec-11-enoyl-[acyl-carrier protein] (n-C18:1)  (cytosol)
   Genes: YP_035590.1

38. Trans-2-decenoyl-ACP isomerase
   Trans-Dec-2-enoyl-[acyl-carrier protein] <=> Cis-dec-3-enoyl-[acyl-carrier protein] (n-C10:1)  (cytosol)

39. 3-oxoacyl-[acyl-carrier-protein] synthase (n-C12:1), EC 2.3.1.41
   Cis-dec-3-enoyl-[acyl-carrier protein] (n-C10:1) + H+ + Malonyl-[acyl-carrier protein] => 3-oxo-cis-dodec-5-enoyl-[acyl-carrier protein] + Acyl carrier protein + CO2  (cytosol)
   Genes: YP_037326.1

40. 3-oxoacyl-[acyl-carrier-protein] reductase (n-C12:1), EC 1.1.1.100
   3-oxo-cis-dodec-5-enoyl-[acyl-carrier protein] + H+ + Nicotinamide adenine dinucleotide phosphate - reduced => (R)-3-hydroxy-cis-dodec-5-enoyl-[acyl-carrier protein] + Nicotinamide adenine dinucleotide phosphate  (cytosol)
   Genes: YP_034519.1 or YP_035542.1 or YP_037492.1 or YP_037636.1

41. 3-hydroxyacyl-[acyl-carrier-protein] dehydratase (n-C12:1), EC 4.2.1.61
   (R)-3-hydroxy-cis-dodec-5-enoyl-[acyl-carrier protein] => H2O + Trans-3-cis-5-dodecenoyl-[acyl-carrier protein]  (cytosol)

42. Enoyl-[acyl-carrier-protein] reductase (NADH) (n-C12:1), EC 1.3.1.9
   H+ + Nicotinamide adenine dinucleotide - reduced + Trans-3-cis-5-dodecenoyl-[acyl-carrier protein] => Cis-dodec-5-enoyl-[acyl-carrier protein] (n-C12:1) + Nicotinamide adenine dinucleotide  (cytosol)
   Genes: YP_035590.1

43. 3-oxoacyl-[acyl-carrier-protein] synthase (n-C14:1), EC 2.3.1.41
   Cis-dodec-5-enoyl-[acyl-carrier protein] (n-C12:1) + H+ + Malonyl-[acyl-carrier protein] => 3-oxo-cis-myristol-7-eoyl-[acyl-carrier protein] + Acyl carrier protein + CO2  (cytosol)
   Genes: YP_037326.1

44. 3-oxoacyl-[acyl-carrier-protein] reductase (n-C14:1), EC 1.1.1.100
   3-oxo-cis-myristol-7-eoyl-[acyl-carrier protein] + H+ + Nicotinamide adenine dinucleotide phosphate - reduced => (R)-3-hydroxy-cis-myristol-7-eoyl-[acyl-carrier protein] + Nicotinamide adenine dinucleotide phosphate  (cytosol)
   Genes: YP_034519.1 or YP_035542.1 or YP_037492.1 or YP_037636.1

45. 3-hydroxyacyl-[acyl-carrier-protein] dehydratase (n-C14:1), EC 4.2.1.61
   (R)-3-hydroxy-cis-myristol-7-eoyl-[acyl-carrier protein] => H2O + Trans-3-cis-7-myristoleoyl-[acyl-carrier protein]  (cytosol)

46. Enoyl-[acyl-carrier-protein] reductase (NADH) (n-C14:1), EC 1.3.1.9
   H+ + Nicotinamide adenine dinucleotide - reduced + Trans-3-cis-7-myristoleoyl-[acyl-carrier protein] => Nicotinamide adenine dinucleotide + Cis-tetradec-7-enoyl-[acyl-carrier protein] (n-C14:1)  (cytosol)
   Genes: YP_035590.1

47. 3-oxoacyl-[acyl-carrier-protein] synthase (n-C16:1), EC 2.3.1.41
   H+ + Malonyl-[acyl-carrier protein] + Cis-tetradec-7-enoyl-[acyl-carrier protein] (n-C14:1) => 3-oxo-cis-palm-9-eoyl-[acyl-carrier protein] + Acyl carrier protein + CO2  (cytosol)
   Genes: YP_037326.1

48. 3-oxoacyl-[acyl-carrier-protein] reductase (n-C16:1), EC 1.1.1.100
   3-oxo-cis-palm-9-eoyl-[acyl-carrier protein] + H+ + Nicotinamide adenine dinucleotide phosphate - reduced => (R)-3-hydroxy-cis-palm-9-eoyl-[acyl-carrier protein] + Nicotinamide adenine dinucleotide phosphate  (cytosol)
   Genes: YP_034519.1 or YP_035542.1 or YP_037492.1 or YP_037636.1

49. 3-hydroxyacyl-[acyl-carrier-protein] dehydratase (n-C16:1), EC 4.2.1.61
   (R)-3-hydroxy-cis-palm-9-eoyl-[acyl-carrier protein] => H2O + Trans-3-cis-9-palmitoleoyl-[acyl-carrier protein]  (cytosol)

50. Enoyl-[acyl-carrier-protein] reductase (NADH) (n-C16:1), EC 1.3.1.9
   H+ + Nicotinamide adenine dinucleotide - reduced + Trans-3-cis-9-palmitoleoyl-[acyl-carrier protein] => Cis-hexadec-9-enoyl-[acyl-carrier protein] (n-C16:1) + Nicotinamide adenine dinucleotide  (cytosol)
   Genes: YP_035590.1

51. D-alanine-D-alanine ligase (reversible), EC 6.3.2.4
   2 D-Alanine + ATP <=> ADP + D-Alanyl-D-alanine + H+ + Phosphate  (cytosol)
   Genes: YP_034572.1 or YP_036716.1

52. UDP-N-acetylmuramoyl-L-alanyl-D-glutamyl-meso-2,6-diaminopimeloyl-D-alanyl-D-alanine synthetase, EC 6.3.2.10
   D-Alanyl-D-alanine + ATP + UDP-N-acetylmuramoyl-L-alanyl-D-gamma-glutamyl-meso-2,6-diaminopimelate => ADP + H+ + Phosphate + UDP-N-acetylmuramoyl-L-alanyl-D-glutamyl-meso-2,6-diaminopimeloyl-D-alanyl-D-alanine  (cytosol)
   Genes: YP_034573.1

53. Phospho-N-acetylmuramoyl-pentapeptide-transferase (meso-2,6-diaminopimelate), EC 2.7.8.13
   Undecaprenyl phosphate + UDP-N-acetylmuramoyl-L-alanyl-D-glutamyl-meso-2,6-diaminopimeloyl-D-alanyl-D-alanine => Undecaprenyl-diphospho-N-acetylmuramoyl-L-alanyl-D-glutamyl-meso-2,6-diaminopimeloyl-D-alanyl-D-alanine + UMP  (cytosol)
   Genes: YP_037975.1

54. UDP-N-acetylglucosamine-N-acetylmuramyl-(pentapeptide)pyrophosphoryl-undecaprenol N-acetylglucosamine transferase, EC 2.4.1.227
   UDP-N-acetyl-D-glucosamine + Undecaprenyl-diphospho-N-acetylmuramoyl-L-alanyl-D-glutamyl-meso-2,6-diaminopimeloyl-D-alanyl-D-alanine => H+ + Undecaprenyl-diphospho-N-acetylmuramoyl-(N-acetylglucosamine)-L-ala-D-glu-meso-2,6-diaminopimeloyl-D-ala-D-ala + UDP  (cytosol)
   Genes: YP_037972.2 or YP_038313.1

55. PBP substrate translocator
   Undecaprenyl-diphospho-N-acetylmuramoyl-(N-acetylglucosamine)-L-ala-D-glu-meso-2,6-diaminopimeloyl-D-ala-D-ala [cytosol] <=> Undecaprenyl-diphospho-N-acetylmuramoyl-(N-acetylglucosamine)-L-ala-D-glu-meso-2,6-diaminopimeloyl-D-ala-D-ala [extracellular space]

56. Murein polymerizing transglycosylase 2 (three linked units)
   Two linked disacharide pentapeptide murein units (uncrosslinked, middle of chain) + Undecaprenyl-diphospho-N-acetylmuramoyl-(N-acetylglucosamine)-L-ala-D-glu-meso-2,6-diaminopimeloyl-D-ala-D-ala => H+ + Three linked disacharide pentapeptide murein units (uncrosslinked, middle of chain) + Undecaprenyl diphosphate  (extracellular space)
   Genes: YP_035671.1

57. Murein crosslinking transpeptidase 1A:(A2pm->D-ala) (periplasm)
   Three linked disacharide pentapeptide murein units (uncrosslinked, middle of chain) => 2 D-Alanine + Three disacharide linked murein units (pentapeptide crosslinked tetrapeptide (A2pm->D-ala) tetrapeptide corsslinked tetrapeptide (A2pm->D-ala)) (middle of chain)  (extracellular space)
   Genes: YP_035671.1

58. Murein D,D-carboxypeptidase (murein5px4px4p) (periplasm), EC 3.4.16.4
   H2O + Three disacharide linked murein units (pentapeptide crosslinked tetrapeptide (A2pm->D-ala) tetrapeptide corsslinked tetrapeptide (A2pm->D-ala)) (middle of chain) => D-Alanine + Three disacharide linked murein units (tetrapeptide crosslinked tetrapeptide (A2pm->D-ala) & tetrapeptide corsslinked tetrapeptide (A2pm->D-ala)) (middle of chain)  (extracellular space)
   Genes: YP_038135.1

59. Undecaprenyl-diphosphatase (periplasm)
   H2O + Undecaprenyl diphosphate => H+ + Phosphate + Undecaprenyl phosphate  (extracellular space)
   Genes: YP_036805.1

60. Murein polymerizing transglycosylase
   2 Undecaprenyl-diphospho-N-acetylmuramoyl-(N-acetylglucosamine)-L-ala-D-glu-meso-2,6-diaminopimeloyl-D-ala-D-ala => 2 H+ + Two linked disacharide pentapeptide murein units (uncrosslinked, middle of chain) + 2 Undecaprenyl diphosphate  (extracellular space)
   Genes: YP_035671.1

61. Murein crosslinking transpeptidase 1A:(A2pm->D-ala) (periplasm)
   Two linked disacharide pentapeptide murein units (uncrosslinked, middle of chain) => D-Alanine + Two disacharide linked murein units, pentapeptide crosslinked tetrapeptide (A2pm->D-ala) (middle of chain)  (extracellular space)
   Genes: YP_035671.1

62. Murein D,D-carboxypeptidase (murein5px4p) (periplasm), EC 3.4.16.4
   H2O + Two disacharide linked murein units, pentapeptide crosslinked tetrapeptide (A2pm->D-ala) (middle of chain) => D-Alanine + Two disacharide linked murein units, tetrapeptide corsslinked tetrapeptide (A2pm->D-ala) (middle of chain)  (extracellular space)
   Genes: YP_038135.1

63. Murein crosslinking transpeptidase 1B:(A2pm->A2pm) (periplasm)
   Two linked disacharide pentapeptide murein units (uncrosslinked, middle of chain) => D-Alanyl-D-alanine + Two disacharide linked murein units, pentapeptide corsslinked tripeptide (A2pm->A2pm) (middle of chain)  (extracellular space)
   Genes: YP_035671.1

64. Murein D,D-carboxypeptidase (murein5p5p) (periplasm), EC 3.4.16.4
   H2O + Two linked disacharide pentapeptide murein units (uncrosslinked, middle of chain) => D-Alanine + Two linked disacharide pentapeptide and tetrapeptide murein units (uncrosslinked, middle of chain)  (extracellular space)
   Genes: YP_038135.1

65. Murein D,D-carboxypeptidase (murein5p4p) (periplasm), EC 3.4.16.4
   H2O + Two linked disacharide pentapeptide and tetrapeptide murein units (uncrosslinked, middle of chain) => D-Alanine + Two linked disacharide tetrapeptide murein units (uncrosslinked, middle of chain)  (extracellular space)
   Genes: YP_038135.1

66. Ethanolamine ammonia-lyase, EC 4.3.1.7
   Ethanolamine => Acetaldehyde + Ammonium  (cytosol)

67. Fatty-acid-CoA ligase (decanoate transport via vectoral Co-A coupling)
   ATP [cytosol] + Coenzyme A [cytosol] + Decanoate (n-C10:0) [periplasm] + H+ [periplasm] => AMP [cytosol] + Decanoyl-CoA (n-C10:0CoA) [cytosol] + H+ [cytosol] + Diphosphate [cytosol]
   Genes: YP_035122.1 or YP_037704.1

68. Fatty-acid-CoA ligase (dodecanoate transport via vectoral Co-A coupling)
   ATP [cytosol] + Coenzyme A [cytosol] + Dodecanoate (n-C12:0) [periplasm] + H+ [periplasm] => AMP [cytosol] + Dodecanoyl-CoA (n-C12:0CoA) [cytosol] + H+ [cytosol] + Diphosphate [cytosol]
   Genes: YP_035122.1 or YP_037704.1

69. Fatty-acid-CoA ligase (tetradecanoate transport via vectoral Co-A coupling)
   ATP [cytosol] + Coenzyme A [cytosol] + H+ [periplasm] + Tetradecanoate (n-C14:0) [periplasm] => AMP [cytosol] + H+ [cytosol] + Diphosphate [cytosol] + Tetradecanoyl-CoA (n-C14:0CoA) [cytosol]
   Genes: YP_035122.1 or YP_037704.1

70. Fatty-acid-CoA thioesterase (tetradecanoate), EC 3.1.2.2
   H2O + Tetradecanoyl-CoA (n-C14:0CoA) => Coenzyme A + H+ + Tetradecanoate (n-C14:0)  (cytosol)
   Genes: YP_036200.1

71. Fatty-acid-CoA ligase (tetradecenoate transport via vectoral Co-A coupling)
   ATP [cytosol] + Coenzyme A [cytosol] + H+ [periplasm] + Tetradecenoate (n-C14:1) [periplasm] => AMP [cytosol] + H+ [cytosol] + Diphosphate [cytosol] + Tetradecenoyl-CoA (n-C14:1CoA) [cytosol]
   Genes: YP_035122.1 or YP_037704.1

72. Fatty-acid-CoA thioesterase (tetradecenoate)
   H2O + Tetradecenoyl-CoA (n-C14:1CoA) => Coenzyme A + H+ + Tetradecenoate (n-C14:1)  (cytosol)

73. Fatty-acid-CoA ligase (hexadecanoate transport via vectoral Co-A coupling)
   ATP [cytosol] + Coenzyme A [cytosol] + H+ [periplasm] + Hexadecanoate (n-C16:0) [periplasm] => AMP [cytosol] + H+ [cytosol] + Palmitoyl-CoA (n-C16:0CoA) [cytosol] + Diphosphate [cytosol]
   Genes: YP_035122.1 or YP_037704.1

74. Fatty-acid-CoA thioesterase (hexadecanoate), EC 3.1.2.22
   H2O + Palmitoyl-CoA (n-C16:0CoA) => Coenzyme A + H+ + Hexadecanoate (n-C16:0)  (cytosol)
   Genes: YP_036200.1

75. Fatty-acid-CoA ligase (hexadecenoate transport via vectoral Co-A coupling)
   ATP [cytosol] + Coenzyme A [cytosol] + H+ [periplasm] + Hexadecenoate (n-C16:1) [periplasm] => AMP [cytosol] + H+ [cytosol] + Hexadecenoyl-CoA (n-C16:1CoA) [cytosol] + Diphosphate [cytosol]
   Genes: YP_035122.1 or YP_037704.1

76. Fatty-acid-CoA thioesterase (hexadecenoate)
   H2O + Hexadecenoyl-CoA (n-C16:1CoA) => Coenzyme A + H+ + Hexadecenoate (n-C16:1)  (cytosol)
   Genes: YP_036200.1

77. Fatty-acid-CoA ligase (octadecanoate transport via vectoral Co-A coupling)
   ATP [cytosol] + Coenzyme A [cytosol] + H+ [periplasm] + Octadecanoate (n-C18:0) [periplasm] => AMP [cytosol] + H+ [cytosol] + Diphosphate [cytosol] + Stearoyl-CoA (n-C18:0CoA) [cytosol]
   Genes: YP_035122.1 or YP_037704.1

78. Fatty-acid-CoA thioesterase (octadecanoate), EC 3.1.2.2
   H2O + Stearoyl-CoA (n-C18:0CoA) => Coenzyme A + H+ + Octadecanoate (n-C18:0)  (cytosol)

79. Fatty-acid-CoA ligase (octadecenoate transport via vectoral Co-A coupling)
   ATP [cytosol] + Coenzyme A [cytosol] + H+ [periplasm] + Octadecenoate (n-C18:1) [periplasm] => AMP [cytosol] + H+ [cytosol] + Octadecenoyl-CoA (n-C18:1CoA) [cytosol] + Diphosphate [cytosol]
   Genes: YP_035122.1 or YP_037704.1

80. Fatty-acid-CoA ligase (hexanoate transport via vectoral Co-A coupling)
   ATP [cytosol] + Coenzyme A [cytosol] + H+ [periplasm] + Hexanoate (n-C6:0) [periplasm] => AMP [cytosol] + H+ [cytosol] + Hexanoyl-CoA (n-C6:0CoA) [cytosol] + Diphosphate [cytosol]
   Genes: YP_035122.1 or YP_037704.1

81. Fatty-acid-CoA ligase (octanoate transport via vectoral Co-A coupling)
   ATP [cytosol] + Coenzyme A [cytosol] + H+ [periplasm] + Octanoate (n-C8:0) [periplasm] => AMP [cytosol] + H+ [cytosol] + Octanoyl-CoA (n-C8:0CoA) [cytosol] + Diphosphate [cytosol]
   Genes: YP_035122.1 or YP_037704.1

82. Glucosamine-1-phosphate N-acetyltransferase, EC 2.3.1.157
   Acetyl-CoA + D-Glucosamine 1-phosphate => N-Acetyl-D-glucosamine 1-phosphate + Coenzyme A + H+  (cytosol)
   Genes: YP_034402.1

83. UDP-N-acetylglucosamine diphosphorylase, EC 2.7.7.23
   N-Acetyl-D-glucosamine 1-phosphate + H+ + UTP => Diphosphate + UDP-N-acetyl-D-glucosamine  (cytosol)
   Genes: YP_034402.1

84. UDP-N-acetylglucosamine 1-carboxyvinyltransferase, EC 2.5.1.7
   Phosphoenolpyruvate + UDP-N-acetyl-D-glucosamine => Phosphate + UDP-N-acetyl-3-O-(1-carboxyvinyl)-D-glucosamine  (cytosol)
   Genes: YP_039278.1 or YP_039327.1

85. UDP-N-acetylenolpyruvoylglucosamine reductase, EC 1.3.1.98
   H+ + Nicotinamide adenine dinucleotide phosphate - reduced + UDP-N-acetyl-3-O-(1-carboxyvinyl)-D-glucosamine => Nicotinamide adenine dinucleotide phosphate + UDP-N-acetylmuramate  (cytosol)
   Genes: YP_037971.1 or YP_039087.1

86. UDP-N-acetylmuramoyl-L-alanine synthetase, EC 6.3.2.8
   L-Alanine + ATP + UDP-N-acetylmuramate => ADP + H+ + Phosphate + UDP-N-acetylmuramoyl-L-alanine  (cytosol)
   Genes: YP_038734.1

87. UDP-N-acetylmuramoyl-L-alanyl-D-glutamate synthetase, EC 6.3.2.9
   ATP + D-Glutamate + UDP-N-acetylmuramoyl-L-alanine => ADP + H+ + Phosphate + UDP-N-acetylmuramoyl-L-alanyl-D-glutamate  (cytosol)
   Genes: YP_037974.1

88. UDP-N-acetylmuramoyl-L-alanyl-D-glutamyl-meso-2,6-diaminopimelate synthetase, EC 6.3.2.13
   Meso-2,6-Diaminoheptanedioate + ATP + UDP-N-acetylmuramoyl-L-alanyl-D-glutamate => ADP + H+ + Phosphate + UDP-N-acetylmuramoyl-L-alanyl-D-gamma-glutamyl-meso-2,6-diaminopimelate  (cytosol)
   Genes: YP_037976.1

89. Alpha-D-glucose cytidylyltransferase, EC 2.7.7.33
   CTP + D-Glucose 1-phosphate + H+ <=> Diphosphate + CDP-glucose  (cytosol)

90. CDP glucose 4 6 dehydratase, EC 4.2.1.45
   CDP-glucose => H2O + CDP-4-dehydro-6-deoxy-D-glucose  (cytosol)

91. CDP 4 dehydro 6 deoxyglucose reductase
   H+ + Nicotinamide adenine dinucleotide - reduced + CDP-4-dehydro-6-deoxy-D-glucose => H2O + Nicotinamide adenine dinucleotide + CDP-4-dehydro-3-6-dideoxy-D-glucose  (cytosol)

92. CDP abequose synthase
   H+ + Nicotinamide adenine dinucleotide - reduced + CDP-4-dehydro-3-6-dideoxy-D-glucose => Nicotinamide adenine dinucleotide + CDP-abequose  (cytosol)

93. Glucose-1-phosphate thymidylyltransferase, EC 2.7.7.24
   DTTP + D-Glucose 1-phosphate + H+ => DTDPglucose + Diphosphate  (cytosol)
   Genes: YP_035452.1

94. DTDPglucose 4,6-dehydratase, EC 4.2.1.46
   DTDPglucose => DTDP-4-dehydro-6-deoxy-D-glucose + H2O  (cytosol)
   Genes: YP_035454.1

95. DTDP-4-dehydrorhamnose 3,5-epimerase, EC 5.1.3.13
   DTDP-4-dehydro-6-deoxy-D-glucose => DTDP-4-dehydro-6-deoxy-L-mannose  (cytosol)
   Genes: YP_035453.1

96. DTDP-4-dehydrorhamnose reductase, EC 1.1.1.133
   DTDP-4-dehydro-6-deoxy-L-mannose + H+ + Nicotinamide adenine dinucleotide phosphate - reduced => DTDP-L-rhamnose + Nicotinamide adenine dinucleotide phosphate  (cytosol)
   Genes: YP_035455.1

97. UTP-glucose-1-phosphate uridylyltransferase (irreversible), EC 2.7.7.9
   D-Glucose 1-phosphate + H+ + UTP => Diphosphate + UDPglucose  (cytosol)
   Genes: YP_038941.1

98. UDPglucose 6-dehydrogenase, EC 1.1.1.22
   H2O + 2 Nicotinamide adenine dinucleotide + UDPglucose => 3 H+ + 2 Nicotinamide adenine dinucleotide - reduced + UDP-D-glucuronate  (cytosol)
   Genes: YP_034771.1 or YP_039188.1

99. Glutamine-fructose-6-phosphate transaminase, EC 2.6.1.16
   D-Fructose 6-phosphate + L-Glutamine => D-Glucosamine 6-phosphate + L-Glutamate  (cytosol)
   Genes: YP_034508.1

100. Phosphoglucosamine mutase, EC 5.4.2.10
   D-Glucosamine 1-phosphate <=> D-Glucosamine 6-phosphate  (cytosol)
   Genes: YP_034507.1

101. Glutamate racemase, EC 5.1.1.3
   D-Glutamate <=> L-Glutamate  (cytosol)
   Genes: YP_038536.1 or YP_038797.1

102. Murein D,D-carboxypeptidase (murein5p3p) (periplasm), EC 3.4.16.4
   H2O + Two linked disacharide pentapeptide and tripeptide murein units (uncrosslinked, middle of chain) => D-Alanine + Two linked disacharide tetrapeptide and tripeptide murein units (uncrosslinked, middle of chain)  (extracellular space)
   Genes: YP_038135.1

103. Myo-inositol 1-phosphatase, EC 3.1.3.25
   H2O + 1D-myo-Inositol 1-phosphate => Myo-Inositol + Phosphate  (cytosol)
   Genes: YP_038022.1

104. O-antigen Acetyl-Transferase
   Acetyl-CoA + Undecaprenyl diphosphate galactose-rhamnose-mannose-abequose => Coenzyme A + Undecaprenyl diphosphate galactose-rhamnose-mannose-abequose-acetyl  (cytosol)

105. Undecaprenyl-diphosphatase
   H2O + Undecaprenyl diphosphate => H+ + Phosphate + Undecaprenyl phosphate  (cytosol)
   Genes: YP_034939.1 or YP_035603.1 or YP_036521.1 or YP_036756.1 or YP_036805.1 or YP_038806.1

106. GDP-mannose phyrophosphatase, EC 3.6.1.21
   GDP-D-mannose + H2O => GMP + 2 H+ + D-Mannose 1-phosphate  (cytosol)

107. Mannose-1-phosphate guanylyltransferase (GDP), EC 2.7.7.22
   GDP + H+ + D-Mannose 1-phosphate => GDP-D-mannose + Phosphate  (cytosol)
   Genes: YP_037604.1

Genes: YP_034519.1, YP_035542.1, YP_037492.1, YP_037636.1, YP_037326.1, YP_034572.1, YP_036716.1, YP_035590.1, YP_036200.1, YP_035122.1, YP_037704.1, YP_034402.1, YP_035452.1, YP_038941.1, YP_034508.1, YP_038536.1, YP_038797.1, YP_037604.1, YP_035671.1, YP_038135.1, YP_038022.1, YP_037975.1, YP_034507.1, YP_035453.1, YP_035455.1, YP_035454.1, YP_037976.1, YP_039278.1, YP_039327.1, YP_037972.2, YP_038313.1, YP_037974.1, YP_038734.1, YP_037971.1, YP_039087.1, YP_034939.1, YP_035603.1, YP_036521.1, YP_036756.1, YP_036805.1, YP_038806.1, YP_034771.1, YP_039188.1, YP_034573.1

Subsystem: Cell Envelope Biosynthesis